Inositol phosphate metabolism in Bacteroides fragilis 638R
Subsystem of AGORA2 Bacteroides fragilis 638R, a genome-scale metabolic model of Bacteroides fragilis 638R, version 2.01. It holds 3 reactions and 1 gene.

- H2O + 1D-myo-inositol 1-phosphate(2-) => myo-inositol + phosphate in the cytosol. Myo-Inositol 1-Phosphatase (EC 3.1.3.25), encoded by 862962.26.peg.4460. Rhea 27673; KEGG R01185; MetaNetX MNXR101570.
- H2O + 1D-myo-inositol 3-phosphate(2-) => myo-inositol + phosphate in the cytosol. Myo-Inositol 3-Phosphatase (EC 3.1.3.25), encoded by 862962.26.peg.4460. Rhea 30742; KEGG R01187; MetaNetX MNXR101574.
- H2O + 1D-myo-inositol 4-phosphate(2-) => myo-inositol + phosphate in the cytosol. Myo-Inositol 4-Phosphatase (EC 3.1.3.25), encoded by 862962.26.peg.4460. Rhea 30738; KEGG R01186; MetaNetX MNXR101579.